Aromatic Compounds Degradation, B Ketoadipate pathway in an organism or community that the file does not name
Subsystem of SRR9275549.asm1 (Gibbons-Lab/2021_microbiome_course_data), a genome-scale metabolic model of an organism or community that the file does not name. It holds 6 reactions.
The model file names no subsystems; reactions are grouped by the subsystem or pathway that their identifiers have in BiGG, VMH, KEGG or MetaCyc, so a group may be only a fragment of its pathway.

reaction | equation | compartment | EC | gene rule | PMID
4 hydroxybenzoate NADPHoxygen oxidoreductase  3 hydroxylating | 4-Hydroxybenzoate + H+ + Nicotinamide adenine dinucleotide phosphate - reduced + O2 → 3,4-Dihydroxybenzoate + H2O + Nicotinamide adenine dinucleotide phosphate | cytosol | 1.14.13.2, 1.14.13.33 | - | -
Protocatechuate 3 4 dioxygenase | 3,4-Dihydroxybenzoate + O2 → Cis,cis-Butadiene-1,2,4-tricarboxylate + 2 H+ | cytosol | 1.13.11.3 | - | -
3 carboxy cis cis muconate cycloisomerase | Cis,cis-Butadiene-1,2,4-tricarboxylate + H+ → 4-Carboxymuconolactone | cytosol | 5.5.1.2 | - | -
Dehydroshikimate dehydratase | 3-Dehydroshikimate → 3,4-Dihydroxybenzoate + H2O | cytosol | 4.2.1.118 | - | -
3-oxoadipate enol-lactone hydrolase | 5-Oxo-4,5-dihydrofuran-2-acetate + H2O → 3-Oxoadipate + H+ | cytosol | 3.1.1.24 | - | -
3-oxoadipate CoA-transferase | 3-Oxoadipate + Succinyl-CoA → 3-Oxoadipyl-CoA + Succinate | cytosol | 2.8.3.6 | - | -